GCA_000828055.2 (dienerlab/2026_strain_course): L-arginine biosynthesis IV (archaebacteria)
Organism: an organism or community that the file does not name
5 reactions and 5 genes.

1. hydrogen-carbonate:L-glutamine amido-ligase (ADP-forming, carbamate-phosphorylating), EC 6.3.5.5
   H2O + 2 ATP + L-Glutamine + H2CO3 -> Phosphate + 2 H+ + 2 ADP + L-Glutamate + Carbamoylphosphate  (cytosol)
   Genes: CP010523_2_4339 and CP010523_2_4340
   KEGG R00575; MetaNetX MNXR96485

2. Carbamoyl-phosphate:L-ornithine carbamoyltransferase, EC 2.1.3.3
   Carbamoylphosphate + Ornithine -> Phosphate + H+ + Citrulline  (cytosol)
   Genes: CP010523_2_4586
   KEGG R01398; MetaNetX MNXR102137

3. L-Citrulline:L-aspartate ligase (AMP-forming), EC 6.3.4.5
   ATP + L-Aspartate + Citrulline -> PPi + 2 H+ + AMP + L-Argininosuccinate  (cytosol)
   Genes: CP010523_2_524
   MetaNetX MNXR95949

4. 2-(Nomega-L-arginino)succinate arginine-lyase (fumarate-forming), EC 4.3.2.1
   L-Argininosuccinate <-> Fumarate + L-Arginine  (cytosol)
   Genes: CP010523_2_4965
   MetaNetX MNXR95948

5. rxn07456, EC 6.3.5.5
   NH3 + 2 ATP + H2CO3 -> Phosphate + 2 H+ + 2 ADP + Carbamoylphosphate  (cytosol)
   Genes: CP010523_2_4339 and CP010523_2_4340
   KEGG R07641; MetaNetX MNXR96486

Genes: CP010523_2_4339, CP010523_2_4340, CP010523_2_4965, CP010523_2_4586, CP010523_2_524